Nicotinate and nicotinamide metabolism in Nitrosospira briensis C-128
Subsystem of KBase model GCF_000619905.2, a genome-scale metabolic model of Nitrosospira briensis C-128. It holds 10 reactions and 11 genes.
The model file names no subsystems; reactions are grouped by the subsystem or pathway that their identifiers have in BiGG, VMH, KEGG or MetaCyc, so a group may be only a fragment of its pathway.

reaction | equation | compartment | EC | gene rule | PMID
rxn00938_c0: Nicotinamide amidohydrolase | H2O + Nicotinamide => NH3 + Niacin | cytosol | 3.5.1.19, 3.5.1.4 | F822_RS03725 | -
rxn01265_c0: Nicotinate D-ribonucleotide:diphosphate phosphoribosyltransferase | PPi + Nicotinate ribonucleotide <=> PRPP + Niacin | cytosol | 2.4.2.11 | F822_RS03720 | -
rxn02402_c0: Nicotinate-nucleotide:pyrophosphate phosphoribosyltransferase (carboxylating) | H+ + PRPP + Quinolinate => CO2 + PPi + Nicotinate ribonucleotide | cytosol | 2.4.2.19 | F822_RS14465 | -
rxn02155_c0: ATP:nicotinamide-nucleotide adenylyltransferase | ATP + Nicotinate ribonucleotide <=> PPi + Deamido-NAD | cytosol | 2.7.7.1, 2.7.7.18 | F822_RS06475 | -
rxn00190_c0: Deamido-NAD+:L-glutamine amido-ligase (AMP-forming) | H2O + ATP + L-Glutamine + Deamido-NAD => NAD + PPi + AMP + L-Glutamate + 2 H+ | cytosol | 6.3.5.1 | F822_RS09515 | -
rxn00138_c0: deamido-NAD+:ammonia ligase (AMP-forming) | ATP + NH3 + Deamido-NAD => NAD + PPi + AMP + 2 H+ | cytosol | 6.3.1.5, 6.3.5.1 | F822_RS09515 | -
rxn00083_c0: NADPH:NAD+ oxidoreductase (B-specific) | NAD + NADPH <=> NADH + NADP | cytosol | 1.6.1.1, 1.6.1.2, 1.6.1.3 | (F822_RS02700 and F822_RS02695) or F822_RS02690 | -
rxn00077_c0: ATP:NAD+ 2'-phosphotransferase | ATP + NAD <=> NADP + ADP + H+ | cytosol | 2.7.1.23 | F822_RS10125 | -
rxn00338_c0: L-aspartate:oxygen oxidoreductase | O2 + L-Aspartate => H2O2 + H+ + Iminoaspartate | cytosol | 1.4.3.16 | F822_RS13430 | -
rxn02988_c0: glycerone phosphate:iminosuccinate alkyltransferase (cyclizing) | Glycerone-phosphate + Iminoaspartate => 2 H2O + Phosphate + Quinolinate | cytosol | 2.5.1.72 | F822_RS05210 | -